Organism: Mus musculus
Category: Metabolic
Propagated by homology from PW040871

Reactions and transport:
1. NADH + Dihydroxyacetone phosphate + Hydrogen Ion => NAD + Glycerol 3-phosphate; catalysed by Glycerol-3-phosphate dehydrogenase [NAD(+)], cytoplasmic (Gpd1)
2. Isoeicosanoyl-CoA + Glycerol 3-phosphate => Coenzyme A + LPA(i-20:0/0:0); catalysed by Glycerol-3-phosphate acyltransferase 1, mitochondrial (Gpam)
3. Transport: LPA(i-20:0/0:0) [Mitochondrial Outer Membrane] => LPA(i-20:0/0:0) [Endoplasmic Reticulum Membrane]
4. LPA(i-20:0/0:0) + Pentadecanoyl-CoA => Coenzyme A + PA(i-20:0/15:0); catalysed by 1-acyl-sn-glycerol-3-phosphate acyltransferase beta (Agpat2)
5. Water + PA(i-20:0/15:0) => DG(i-20:0/15:0/0:0) + Phosphate; catalysed by Phosphatidate phosphatase LPIN1 (Lpin1)
6. Anteisopentadecanoyl-CoA + DG(i-20:0/15:0/0:0) => Coenzyme A + TG(i-20:0/15:0/a-15:0); catalysed by Diacylglycerol O-acyltransferase 1 (Dgat1)

Linked pathways:
Glycolysis via Dihydroxyacetone phosphate

Proteins:
Diacylglycerol O-acyltransferase 1 (Dgat1, Q9Z2A7); Glycerol-3-phosphate acyltransferase 1, mitochondrial (Gpam, Q61586); Phosphatidate phosphatase LPIN1 (Lpin1, Q91ZP3); 1-acyl-sn-glycerol-3-phosphate acyltransferase beta (Agpat2, Q8K3K7); Glycerol-3-phosphate dehydrogenase [NAD(+)], cytoplasmic (Gpd1, P13707)

Metabolites:
Anteisopentadecanoyl-CoA; Coenzyme A; DG(i-20:0/15:0/0:0); Dihydroxyacetone phosphate; Glycerol 3-phosphate; Hydrogen Ion; Isoeicosanoyl-CoA; LPA(i-20:0/0:0); NAD; NADH; PA(i-20:0/15:0); Pentadecanoyl-CoA; Phosphate; TG(i-20:0/15:0/a-15:0); Water

Summary:
A triglyceride (TG, triacylglycerol, TAG, or triacylglyceride) is an ester derived from glycerol and three fatty acids. Triglycerides are the main constituents of body fat in humans and other animals, as well as vegetable fat. They are also present in the blood to enable the bidirectional transference of adipose fat and blood glucose from the liver, and are a major component of human skin oils (Wikipedia). De novo biosynthesis of triglycerides is also known as the phosphatidic acid pathway, and it is mainly associated with the liver and adipose tissue. All membrane-localized enzymes are coloured dark green in the image. First, dihydroxyacetone phosphate (or glycerone phosphate) from glycolysis is used by the cytosolic enzyme glycerol-3-phosphate dehydrogenase [NAD(+)] to synthesize sn-glycerol 3-phosphate. Second, the mitochondrial outer membrane enzyme glycerol-3-phosphate acyltransferase esterifies an acyl-group to the sn-1 position of sn-glycerol 3-phosphate to form 1-acyl-sn-glycerol 3-phosphate (lysophosphatidic acid or LPA). The next three steps are localized to the endoplasmic reticulum membrane. The enzyme 1-acyl-sn-glycerol-3-phosphate acyltransferase converts LPA into phosphatidic acid (1,2-diacyl-sn-glycerol 3-phosphate) by esterifying an acyl-group to the sn-2 position of the glycerol backbone. Next, magnesium-dependent phosphatidate phosphatase catalyzes the conversion of phosphatidic acid into diacylglycerol. Last, the enzyme diacylglycerol O-acyltransferase synthesizes triacylglycerol from diacylglycerol and a fatty acyl-CoA.

References:
PMID 8944226

Pathway: De Novo Triacylglycerol Biosynthesis TG(i-20:0/15:0/a-15:0) (SMP0103766, PW104806)